AGORA2 Escherichia coli KTE186: Phenylpropanoid biosynthesis
Organism: Escherichia coli KTE186
4 reactions and 2 genes.

reaction | equation | compartment | EC | gene rule | PMID
CALDHOR: Coniferyl aldehyde:NADP oxidoreductase | Coniferaldehyde + Water + Nicotinamide adenine dinucleotide phosphate <-> Ferulate + 2 proton + Nicotinamide adenine dinucleotide phosphate - reduced | cytosol | - | A13I_RS05715 or WP_000173201.1 | -
CALDOR: Coniferyl aldehyde:NAD oxidoreductase | Coniferaldehyde + Water + Nicotinamide adenine dinucleotide <-> Ferulate + 2 proton + Nicotinamide adenine dinucleotide - reduced | cytosol | - | WP_000173201.1 or A13I_RS05715 | -
SALDOR: sinapoyl aldehyde:NADP oxidoreductase | Water + Nicotinamide adenine dinucleotide phosphate + Sinapaldehyde <-> 2 proton + Nicotinamide adenine dinucleotide phosphate - reduced + Sinapate | cytosol | - | WP_000173201.1 or A13I_RS05715 | -
SPLALDOR: sinapoyl aldehyde:NAD oxidoreductase | Water + Nicotinamide adenine dinucleotide + Sinapaldehyde <-> 2 proton + Nicotinamide adenine dinucleotide - reduced + Sinapate | cytosol | - | WP_000173201.1 or A13I_RS05715 | -

Genes: A13I_RS05715, WP_000173201.1